bin7.fa_assembly.RAST.mdl (vicru93/Community-scale-metabolic-modelling-in-AD): Citric Acid Cycle
Organism: an organism or community that the file does not name
3 reactions and 8 genes.
The model file names no subsystems; reactions are grouped by the subsystem or pathway that their identifiers have in BiGG, VMH, KEGG or MetaCyc, so a group may be only a fragment of its pathway.

- Fumarate + Menaquinol 8 <-> Succinate + Menaquinone 8 in the cytosol. fumarate reductase (EC 1.3.99.1), encoded by bin7.fa_assembly.RAST.CDS.1894 and bin7.fa_assembly.RAST.CDS.216 and bin7.fa_assembly.RAST.CDS.1894_mRNA and bin7.fa_assembly.RAST.CDS.216_mRNA.
- Fumarate + 2-Demethylmenaquinol 8 <-> Succinate + 2-Demethylmenaquinone 8 in the cytosol. fumarate reductase (EC 1.3.99.1), encoded by bin7.fa_assembly.RAST.CDS.1894 and bin7.fa_assembly.RAST.CDS.216 and bin7.fa_assembly.RAST.CDS.1894_mRNA and bin7.fa_assembly.RAST.CDS.216_mRNA.
- Citrate -> Acetate + Oxaloacetate in the cytosol. citrate oxaloacetate-lyase (forming acetate from the pro-S carboxymethyl group of citrate) (EC 4.1.3.6), encoded by bin7.fa_assembly.RAST.CDS.1823_mRNA and bin7.fa_assembly.RAST.CDS.1823 and bin7.fa_assembly.RAST.CDS.1824 and bin7.fa_assembly.RAST.CDS.1824_mRNA.